# Cardiolipin Biosynthesis CL(i-15:0/i-15:0/18:0/i-22:0) (SMP0566411)

Organism: Bos taurus
Category: Metabolite Pathway / Metabolic
Propagated by homology from SMP0435701

## Description
Cardiolipin (CL) is an important component of the inner mitochondrial membrane where it constitutes about 20% of the total lipid composition. It is essential for the optimal function of numerous enzymes that are involved in mitochondrial energy metabolism (Wikipedia). Cardiolipin biosynthesis occurs mainly in the mitochondria, but there also exists an alternative synthesis route for CDP-diacylglycerol that takes place in the endoplasmic reticulum. This second route may supplement this pathway. All membrane-localized enzymes are coloured dark green in the image. First, dihydroxyacetone phosphate (or glycerone phosphate) from glycolysis is used by the cytosolic enzyme glycerol-3-phosphate dehydrogenase [NAD(+)] to synthesize sn-glycerol 3-phosphate. Second, the mitochondrial outer membrane enzyme glycerol-3-phosphate acyltransferase esterifies an acyl-group to the sn-1 position of sn-glycerol 3-phosphate to form 1-acyl-sn-glycerol 3-phosphate (lysophosphatidic acid or LPA). Third, the enzyme 1-acyl-sn-glycerol-3-phosphate acyltransferase converts LPA into phosphatidic acid (PA or 1,2-diacyl-sn-glycerol 3-phosphate) by esterifying an acyl-group to the sn-2 position of the glycerol backbone. PA is then transferred to the inner mitochondrial membrane to continue cardiolipin synthesis. Fourth, magnesium-dependent phosphatidate cytidylyltransferase catalyzes the conversion of PA into CDP-diacylglycerol. Fifth, CDP-diacylglycerol--glycerol-3-phosphate 3-phosphatidyltransferase synthesizes phosphatidylglycerophosphate (PGP). Sixth, phosphatidylglycerophosphatase and protein-tyrosine phosphatase dephosphorylates PGP to form phosphatidylglycerol (PG). Last, cardiolipin synthase catalyzes the synthesis of cardiolipin by transferring a phosphatidyl group from a second CDP-diacylglycerol to PG. It requires a divalent metal cation cofactor.

## Reactions among these elements
1. Dihydroxyacetone phosphate + NADH => Glycerol 3-phosphate + NAD; catalysed by Glycerol-3-phosphate dehydrogenase [NAD(+)], cytoplasmic (GPD1)
2. Isopentadecanoyl-CoA + Glycerol 3-phosphate => Coenzyme A + LysoPA(i-15:0/0:0); catalysed by Glycerol-3-phosphate acyltransferase

## Proteins
Glycerol-3-phosphate dehydrogenase [NAD(+)], cytoplasmic (GPD1, Q5EA88); Glycerol-3-phosphate dehydrogenase [NAD(+)], cytoplasmic (GPD1, Q2HJE6); Phosphatidate cytidylyltransferase 2 (CDS2, A0JNC1); CDP-diacylglycerol--glycerol-3-phosphate 3-phosphatidyltransferase, mitochondrial (PGS1, Q2KJ28); Glycerol-3-phosphate acyltransferase; 1-Acyl-sn-glycerol-3-phosphate acyltransferase epsilon; Phosphatidylglycerophosphatase and protein-tyrosine phosphatase 1; Cardiolipin synthase

## Genes in the diagram
GPAM, AGPAT4, PTPMT1, CRLS1

## Metabolites
CDP-DG(i-15:0/i-15:0); Coenzyme A; Cytidine monophosphate; Cytidine triphosphate; Dihydroxyacetone phosphate; Glycerol 3-phosphate; Hydrogen Ion; Isopentadecanoyl-CoA; LysoPA(i-15:0/0:0); NAD; NADH; PA(i-15:0/i-15:0); PG(16:0/16:0); Phosphate; Pyrophosphate; Water

## References
PMID 16305752, PMID 16276094, PMID 19393038